Nucleotide metabolism - Atta cephalotes (leaf cutting ant)
KEGG pathway acep01232
Organism: Atta cephalotes (leaf cutting ant) (Eukaryotes > Animals > Insects > Hymenoptera)
Derived from the reference map by orthology, which does not show that the pathway is active here.
Class: Pathway map

## Deoxyribonucleotide biosynthesis, ADP/GDP/CDP/UDP => dATP/dGTP/dCTP/dUTP (module M00053, complete in this genome)
Step 1: ADP => dADP. dADP + Thioredoxin disulfide + H2O <=> Thioredoxin + ADP (R02017, EC 1.17.4.1). Catalysed by ribonucleoside-diphosphate reductase subunit M1: RnrL (105623179), 105624129; ribonucleoside-diphosphate reductase subunit M2: RnrS (105620921).
Step 2: dADP <=> dATP. ATP + dADP <=> ADP + dATP (R01137, EC 2.7.4.6). Catalysed by nucleoside-diphosphate kinase: nmdyn-D7 (105619530), nmdyn-D6 (105619743), awd (105621419); adenylate/nucleoside-diphosphate kinase: 105619397.
Step 3: New starting compound: GDP => dGDP. dGDP + Thioredoxin disulfide + H2O <=> GDP + Thioredoxin (R02019, EC 1.17.4.1). Catalysed by ribonucleoside-diphosphate reductase subunit M1: RnrL, 105624129; ribonucleoside-diphosphate reductase subunit M2: RnrS.
Step 4: dGDP <=> dGTP. ATP + dGDP <=> ADP + dGTP (R01857, EC 2.7.4.6). Catalysed by nucleoside-diphosphate kinase: nmdyn-D7, nmdyn-D6, awd; adenylate/nucleoside-diphosphate kinase: 105619397.
Step 5: New starting compound: CDP => dCDP. dCDP + Thioredoxin disulfide + H2O <=> Thioredoxin + CDP (R02024, EC 1.17.4.1). Catalysed by ribonucleoside-diphosphate reductase subunit M1: RnrL, 105624129; ribonucleoside-diphosphate reductase subunit M2: RnrS.
Step 6: dCDP <=> dCTP. ATP + dCDP <=> ADP + dCTP (R02326, EC 2.7.4.6). Catalysed by nucleoside-diphosphate kinase: nmdyn-D7, nmdyn-D6, awd; adenylate/nucleoside-diphosphate kinase: 105619397.
Step 7: New starting compound: UDP <=> dUDP. dUDP + Thioredoxin disulfide + H2O <=> Thioredoxin + UDP (R02018, EC 1.17.4.1). Catalysed by ribonucleoside-diphosphate reductase subunit M1: RnrL, 105624129; ribonucleoside-diphosphate reductase subunit M2: RnrS.
Step 8: dUDP <=> dUTP. ATP + dUDP <=> ADP + dUTP (R02331, EC 2.7.4.6). Catalysed by nucleoside-diphosphate kinase: nmdyn-D7, nmdyn-D6, awd; adenylate/nucleoside-diphosphate kinase: 105619397.

## Adenine ribonucleotide degradation, AMP => Urate (module M00958, complete in this genome)
Step 1: AMP => IMP. AMP + H2O <=> IMP + Ammonia (R00181, EC 3.5.4.6). Catalysed by AMP deaminase: AMPdeam (105627354).
Step 2: IMP => Inosine. IMP + H2O <=> Inosine + Orthophosphate (R01126, EC 3.1.3.5). Catalysed by 5'-nucleotidase: Nt5b (105621145); 5'-nucleotidase: 105623841.
Step 3: From the substrate of step 1: AMP => Adenosine. AMP + H2O <=> Adenosine + Orthophosphate (R00183, EC 3.1.3.5). Catalysed by 5'-nucleotidase: Nt5b; 5'-nucleotidase: 105623841.
Step 4: Adenosine => Inosine. Adenosine + H2O <=> Inosine + Ammonia (R01560, EC 3.5.4.4). Catalysed by adenosine deaminase CECR1: 105622325.
Step 5: Inosine <=> Hypoxanthine. Inosine + Orthophosphate <=> Hypoxanthine + alpha-D-Ribose 1-phosphate (R01863, EC 2.4.2.1). Catalysed by purine-nucleoside phosphorylase: 105621914.
Step 6: Hypoxanthine => Xanthine. Hypoxanthine + NAD+ + H2O <=> Xanthine + NADH + H+ (R01768, EC 1.17.1.4). Catalysed by xanthine dehydrogenase/oxidase: 105621442, 105621443, 105621444, ry (105624849). Alternatively: Hypoxanthine + Oxygen + H2O <=> Xanthine + Hydrogen peroxide (R01769, EC 1.17.3.2). Catalysed by xanthine dehydrogenase/oxidase: 105621442, 105621443, 105621444, ry.
Step 7: Xanthine => Urate. Xanthine + NAD+ + H2O <=> Urate + NADH + H+ (R02103, EC 1.17.1.4). Catalysed by xanthine dehydrogenase/oxidase: 105621442, 105621443, 105621444, ry. Alternatively: Xanthine + H2O + Oxygen <=> Urate + Hydrogen peroxide (R02107, EC 1.17.3.2). Catalysed by xanthine dehydrogenase/oxidase: 105621442, 105621443, 105621444, ry.

## Pyrimidine deoxyribonucleotide biosynthesis, UDP => dTTP (module M00938, complete in this genome)
Step 1: UDP <=> dUDP. Reaction R02018 (RnrL, 105624129, RnrS), as in step 7 of module M00053.
Step 2: dUDP <=> dUTP. Reaction R02331 (nmdyn-D7, nmdyn-D6, awd, 105619397), as in step 8 of module M00053.
Step 3: dUTP => dUMP. dUTP + H2O <=> dUMP + Diphosphate (R02100, EC 3.6.1.23). Catalysed by dUTP diphosphatase: 105622820.
Step 4: dUMP => dTMP. dUMP + 5,10-Methylenetetrahydrofolate <=> Dihydrofolate + dTMP (R02101, EC 2.1.1.45). Catalysed by thymidylate synthase: Ts (105618046).
Step 5: dTMP => dTDP. ATP + dTMP <=> ADP + dTDP (R02094, EC 2.7.4.9). Catalysed by dTMP kinase: 105619937.
Step 6: dTDP <=> dTTP. ATP + dTDP <=> ADP + dTTP (R02093, EC 2.7.4.6). Catalysed by nucleoside-diphosphate kinase: nmdyn-D7, nmdyn-D6, awd; adenylate/nucleoside-diphosphate kinase: 105619397.

## Adenine ribonucleotide biosynthesis, IMP => ADP,ATP (module M00049, complete in this genome)
Step 1: IMP => N6-(1,2-Dicarboxyethyl)-AMP. GTP + IMP + L-Aspartate <=> GDP + Orthophosphate + N6-(1,2-Dicarboxyethyl)-AMP (R01135, EC 6.3.4.4). Catalysed by adenylosuccinate synthase: Adss (105617562).
Step 2: N6-(1,2-Dicarboxyethyl)-AMP => AMP. N6-(1,2-Dicarboxyethyl)-AMP <=> Fumarate + AMP (R01083, EC 4.3.2.2). Catalysed by adenylosuccinate lyase: Adsl (105621599).
Step 3: AMP <=> ADP. ATP + AMP <=> 2 ADP (R00127, EC 2.7.4.3). Catalysed by adenylate kinase: Ak2 (105622421), Ak1 (105624251), 105625451; adenylate kinase: Ak6 (105622658), 105623081, 105623212; adenylate/nucleoside-diphosphate kinase: 105619397. Alternatively: Nucleoside triphosphate + AMP <=> NDP + ADP (R00333, EC 2.7.4.10). Catalysed by nucleoside-triphosphate--adenylate kinase: Ak3 (105623641).
Step 4: ADP <=> ATP. ATP + NDP <=> ADP + Nucleoside triphosphate (R00331, EC 2.7.4.6). Catalysed by nucleoside-diphosphate kinase: nmdyn-D7, nmdyn-D6, awd; adenylate/nucleoside-diphosphate kinase: 105619397.

## Guanine ribonucleotide biosynthesis, IMP => GDP,GTP (module M00050, complete in this genome)
Step 1: IMP => Xanthosine 5'-phosphate. IMP + NAD+ + H2O <=> Xanthosine 5'-phosphate + NADH + H+ (R01130, EC 1.1.1.205). Catalysed by IMP dehydrogenase: ras (105624531).
Step 2: Xanthosine 5'-phosphate => GMP. ATP + Xanthosine 5'-phosphate + Ammonia <=> AMP + Diphosphate + GMP (R01230, EC 6.3.5.2). Catalysed by GMP synthase (glutamine-hydrolysing): bur (105624200). Alternatively: ATP + Xanthosine 5'-phosphate + L-Glutamine + H2O <=> AMP + Diphosphate + GMP + L-Glutamate (R01231, EC 6.3.5.2). Catalysed by GMP synthase (glutamine-hydrolysing): bur.
Step 3: GMP <=> GDP. ATP + GMP <=> ADP + GDP (R00332, EC 2.7.4.8). Catalysed by guanylate kinase: 105624559.
Step 4: GDP <=> GTP. ATP + GDP <=> ADP + GTP (R00330, EC 2.7.4.6). Catalysed by nucleoside-diphosphate kinase: nmdyn-D7, nmdyn-D6, awd; adenylate/nucleoside-diphosphate kinase: 105619397.

## Pyrimidine ribonucleotide biosynthesis, UMP => UDP/UTP,CDP/CTP (module M00052, complete in this genome)
Step 1: UMP <=> UDP. ATP + UMP <=> ADP + UDP (R00158, EC 2.7.4.14). Catalysed by UMP-CMP kinase: Dak1 (105625701).
Step 2: UDP <=> UTP. ATP + UDP <=> ADP + UTP (R00156, EC 2.7.4.6). Catalysed by nucleoside-diphosphate kinase: nmdyn-D7, nmdyn-D6, awd; adenylate/nucleoside-diphosphate kinase: 105619397.
Step 3: UTP => CTP. ATP + UTP + Ammonia <=> ADP + Orthophosphate + CTP (R00571, EC 6.3.4.2). Catalysed by CTP synthase: Ctps (105619555). Alternatively: ATP + UTP + L-Glutamine + H2O <=> ADP + Orthophosphate + CTP + L-Glutamate (R00573, EC 6.3.4.2). Catalysed by CTP synthase: Ctps.
Step 4: CTP <=> CDP. ATP + CDP <=> ADP + CTP (R00570, EC 2.7.4.6). Catalysed by nucleoside-diphosphate kinase: nmdyn-D7, nmdyn-D6, awd; adenylate/nucleoside-diphosphate kinase: 105619397.

## Guanine ribonucleotide degradation, GMP => Urate (module M00959, complete in this genome)
Step 1: GMP => Guanosine. GMP + H2O <=> Guanosine + Orthophosphate (R01227, EC 3.1.3.5). Catalysed by 5'-nucleotidase: Nt5b; 5'-nucleotidase: 105623841.
Step 2: Guanosine <=> Guanine. Guanosine + Orthophosphate <=> Guanine + alpha-D-Ribose 1-phosphate (R02147, EC 2.4.2.1). Catalysed by purine-nucleoside phosphorylase: 105621914.
Step 3: Guanine => Xanthine. Guanine + H2O <=> Xanthine + Ammonia (R01676, EC 3.5.4.3). Catalysed by guanine deaminase: DhpD (105618051).
Step 4: Xanthine => Urate. Reaction R02103 (105621442, 105621443, 105621444, ry), as in step 7 of module M00958. Alternatively: Reaction R02107 (105621442, 105621443, 105621444, ry), as in step 7 of module M00958.

## Further reactions
Adenine <=> AMP. AMP + Diphosphate <=> Adenine + 5-Phospho-alpha-D-ribose 1-diphosphate (R00190, EC 2.4.2.7). Catalysed by adenine phosphoribosyltransferase: Aprt (105624238).
GDP => GMP. GDP + H2O <=> GMP + Orthophosphate (R00328, EC 3.6.1.6). Catalysed by ectonucleoside triphosphate diphosphohydrolase 5/6: 105627089; soluble calcium-activated nucleotidase 1: 105623966.
GMP => IMP. IMP + Ammonia + NADP+ <=> GMP + NADPH + H+ (R01134, EC 1.7.1.7). Catalysed by GMP reductase: 105625553.
Deoxyguanosine => dGMP. ATP + Deoxyguanosine <=> ADP + dGMP (R01967, EC 2.7.1.145). Catalysed by deoxynucleoside kinase: dnk (105623946), 105626028.
dGMP => Deoxyguanosine. dGMP + H2O <=> Deoxyguanosine + Orthophosphate (R01968, EC 3.1.3.5, 3.1.3.89). Catalysed by 5'-nucleotidase: Nt5b; 5'-deoxynucleotidase: 105623014; 5'-nucleotidase: 105623841.
Deoxyguanosine <=> Guanine. Deoxyguanosine + Orthophosphate <=> Guanine + 2-Deoxy-D-ribose 1-phosphate (R01969, EC 2.4.2.1). Catalysed by purine-nucleoside phosphorylase: 105621914.
dGMP <=> dGDP. ATP + dGMP <=> ADP + dGDP (R02090, EC 2.7.4.8). Catalysed by guanylate kinase: 105624559.
UMP => Uridine. UMP + H2O <=> Uridine + Orthophosphate (R00963, EC 3.1.3.5). Catalysed by 5'-nucleotidase: Nt5b; 5'-nucleotidase: 105623841.
Uridine => UMP. ATP + Uridine <=> ADP + UMP (R00964, EC 2.7.1.48). Catalysed by uridine kinase: l(2)k01209 (105619209), Uck (105627129).
Uridine => UMP. GTP + Uridine <=> GDP + UMP (R00968, EC 2.7.1.48). Catalysed by uridine kinase: l(2)k01209, Uck.
Uridine <=> Uracil. Uridine + Orthophosphate <=> Uracil + alpha-D-Ribose 1-phosphate (R01876, EC 2.4.2.3). Catalysed by uridine phosphorylase: 105626911.
CMP => Cytidine. CMP + H2O <=> Cytidine + Orthophosphate (R00511, EC 3.1.3.5, 3.1.3.91). Catalysed by 5'-nucleotidase: Nt5b; 5'-nucleotidase: 105623841; 7-methylguanosine nucleotidase: cN-IIIB (105618054).
Cytidine => CMP. ATP + Cytidine <=> ADP + CMP (R00513, EC 2.7.1.48). Catalysed by uridine kinase: l(2)k01209, Uck.
CMP <=> CDP. ATP + CMP <=> ADP + CDP (R00512, EC 2.7.4.14). Catalysed by UMP-CMP kinase: Dak1.
Cytidine => CMP. GTP + Cytidine <=> GDP + CMP (R00517, EC 2.7.1.48). Catalysed by uridine kinase: l(2)k01209, Uck.
Cytidine => Uridine. Cytidine + H2O <=> Uridine + Ammonia (R01878, EC 3.5.4.5). Catalysed by cytidine deaminase: 105624941.
dCMP => dUMP. dCMP + H2O <=> dUMP + Ammonia (R01663, EC 3.5.4.12). Catalysed by dCMP deaminase: 105617190.
dUMP => dUDP. ATP + dUMP <=> ADP + dUDP (R02098, EC 2.7.4.9). Catalysed by dTMP kinase: 105619937.
dUMP => Deoxyuridine. dUMP + H2O <=> Deoxyuridine + Orthophosphate (R02102, EC 3.1.3.5, 3.1.3.89). Catalysed by 5'-nucleotidase: Nt5b; 5'-deoxynucleotidase: 105623014; 5'-nucleotidase: 105623841.
Deoxyuridine => dUMP. ATP + Deoxyuridine <=> ADP + dUMP (R02099, EC 2.7.1.145). Catalysed by deoxynucleoside kinase: dnk, 105626028.
dCMP => Deoxycytidine. dCMP + H2O <=> Deoxycytidine + Orthophosphate (R01664, EC 3.1.3.5, 3.1.3.89). Catalysed by 5'-nucleotidase: Nt5b; 5'-deoxynucleotidase: 105623014; 5'-nucleotidase: 105623841.
Deoxycytidine => dCMP. ATP + Deoxycytidine <=> ADP + dCMP (R01666, EC 2.7.1.145). Catalysed by deoxynucleoside kinase: dnk, 105626028.
dCMP <=> dCDP. ATP + dCMP <=> ADP + dCDP (R01665, EC 2.7.4.14). Catalysed by UMP-CMP kinase: Dak1.
Deoxycytidine => Deoxyuridine. Deoxycytidine + H2O <=> Deoxyuridine + Ammonia (R02485, EC 3.5.4.5). Catalysed by cytidine deaminase: 105624941.
dTMP => Thymidine. dTMP + H2O <=> Thymidine + Orthophosphate (R01569, EC 3.1.3.5, 3.1.3.89). Catalysed by 5'-nucleotidase: Nt5b; 5'-deoxynucleotidase: 105623014; 5'-nucleotidase: 105623841.
Thymidine => dTMP. ATP + Thymidine <=> ADP + dTMP (R01567, EC 2.7.1.145). Catalysed by deoxynucleoside kinase: dnk, 105626028.
Adenosine <=> AMP. ATP + Adenosine <=> ADP + AMP (R00185, EC 2.7.1.20). Catalysed by adenosine kinase: Adk2 (105627535).
Adenosine <=> Adenine. Adenosine + Orthophosphate <=> Adenine + alpha-D-Ribose 1-phosphate (R01561, EC 2.4.2.1). Catalysed by purine-nucleoside phosphorylase: 105621914.
Xanthosine 5'-phosphate => Xanthosine. Xanthosine 5'-phosphate + H2O <=> Xanthosine + Orthophosphate (R02719, EC 3.1.3.5). Catalysed by 5'-nucleotidase: Nt5b; 5'-nucleotidase: 105623841.
Xanthosine <=> Xanthine. Xanthosine + Orthophosphate <=> Xanthine + alpha-D-Ribose 1-phosphate (R02297, EC 2.4.2.1). Catalysed by purine-nucleoside phosphorylase: 105621914.
ATP => ADP. ATP + H2O <=> ADP + Orthophosphate (R00086, EC 3.6.1.15). Catalysed by nucleoside-triphosphatase: 105627197.
XTP => Xanthosine 5'-phosphate. XTP + H2O <=> Xanthosine 5'-phosphate + Diphosphate (R02720, EC 3.6.1.66). Catalysed by XTP/dITP diphosphohydrolase: 105616995.
dIDP <=> dITP. ATP + dIDP <=> ADP + dITP (R03530, EC 2.7.4.6). Catalysed by nucleoside-diphosphate kinase: nmdyn-D7, nmdyn-D6, awd; adenylate/nucleoside-diphosphate kinase: 105619397.
dITP => 2'-Deoxyinosine 5'-phosphate. dITP + H2O <=> 2'-Deoxyinosine 5'-phosphate + Diphosphate (R03531, EC 3.6.1.66). Catalysed by XTP/dITP diphosphohydrolase: 105616995.
2'-Deoxyinosine 5'-phosphate => Deoxyinosine. 2'-Deoxyinosine 5'-phosphate + H2O <=> Deoxyinosine + Orthophosphate (R12958, EC 3.1.3.5, 3.1.3.89). Catalysed by 5'-nucleotidase: Nt5b; 5'-deoxynucleotidase: 105623014; 5'-nucleotidase: 105623841.
Deoxyinosine <=> Hypoxanthine. Deoxyinosine + Orthophosphate <=> Hypoxanthine + 2-Deoxy-D-ribose 1-phosphate (R02748, EC 2.4.2.1). Catalysed by purine-nucleoside phosphorylase: 105621914.
IDP <=> ITP. ATP + IDP <=> ADP + ITP (R00722, EC 2.7.4.6). Catalysed by nucleoside-diphosphate kinase: nmdyn-D7, nmdyn-D6, awd; adenylate/nucleoside-diphosphate kinase: 105619397.
IDP => IMP. IDP + H2O <=> IMP + Orthophosphate (R00961, EC 3.6.1.6). Catalysed by ectonucleoside triphosphate diphosphohydrolase 5/6: 105627089; soluble calcium-activated nucleotidase 1: 105623966.
dAMP <=> dADP. ATP + dAMP <=> ADP + dADP (R01547, EC 2.7.4.3). Catalysed by adenylate kinase: Ak2, Ak1, 105625451; adenylate kinase: Ak6, 105623081, 105623212; adenylate/nucleoside-diphosphate kinase: 105619397.
dAMP => Deoxyadenosine. dAMP + H2O <=> Deoxyadenosine + Orthophosphate (R02088, EC 3.1.3.5, 3.1.3.89). Catalysed by 5'-nucleotidase: Nt5b; 5'-deoxynucleotidase: 105623014; 5'-nucleotidase: 105623841.
Deoxyadenosine => dAMP. ATP + Deoxyadenosine <=> ADP + dAMP (R02089, EC 2.7.1.145). Catalysed by deoxynucleoside kinase: dnk, 105626028.
Deoxyadenosine => Deoxyinosine. Deoxyadenosine + H2O <=> Deoxyinosine + Ammonia (R02556, EC 3.5.4.4). Catalysed by adenosine deaminase CECR1: 105622325.
Deoxyadenosine <=> Adenine. Deoxyadenosine + Orthophosphate <=> Adenine + 2-Deoxy-D-ribose 1-phosphate (R02557, EC 2.4.2.1). Catalysed by purine-nucleoside phosphorylase: 105621914.

## Modules complete in this genome
Adenine ribonucleotide biosynthesis, IMP => ADP,ATP (M00049)
Guanine ribonucleotide biosynthesis, IMP => GDP,GTP (M00050)
Pyrimidine ribonucleotide biosynthesis, UMP => UDP/UTP,CDP/CTP (M00052)
Deoxyribonucleotide biosynthesis, ADP/GDP/CDP/UDP => dATP/dGTP/dCTP/dUTP (M00053)
Pyrimidine deoxyribonucleotide biosynthesis, UDP => dTTP (M00938)
Guanine ribonucleotide degradation, GMP => Urate (M00959)
Adenine ribonucleotide degradation, AMP => Urate (M00958)
